One subsystem of EMBL GEMs Clostridium saccharogumia DSM 17460, a genome-scale metabolic model of Clostridium saccharogumia DSM 17460: 10 reactions.
The model file names no subsystems; reactions are grouped by the subsystem or pathway that their identifiers have in BiGG, VMH, KEGG or MetaCyc, so a group may be only a fragment of its pathway.

1. FASm220
   3 H+ + (S)-Methylmalonyl-CoA + 2 NADPH + Arachidic acid -> CO2 + CoA + H2O + 2 NADP+ + Methyl behenic acid  (cytosol)

2. FASm240
   3 H+ + (S)-Methylmalonyl-CoA + 2 NADPH + Methyl behenic acid -> CO2 + CoA + H2O + 2 NADP+ + Dimethyl lignoceric acid  (cytosol)

3. FASm260
   3 H+ + (S)-Methylmalonyl-CoA + 2 NADPH + Dimethyl lignoceric acid -> CO2 + CoA + H2O + 2 NADP+ + Tri-methyl hexacosanoate  (cytosol)

4. FASm280
   3 H+ + (S)-Methylmalonyl-CoA + 2 NADPH + Tri-methyl hexacosanoate -> CO2 + CoA + H2O + 2 NADP+ + Tetra-methyl octacosanoate  (cytosol)

5. PDIMAS
   2 H+ + 2 Tetra-methyl octacosanoate + Phthiocerol A -> 2 H2O + Phthiocerol dimycocerosate A (Mtb)  (cytosol)

6. ARACHTA
   Acyl carrier protein + Arachidyl coenzyme A <-> CoA + Eicosanoyl-ACP (n-C20:0)  (cytosol)

7. PREPTHS
   14 H+ + 2 Malonyl-CoA + 2 (S)-Methylmalonyl-CoA + 10 NADPH + Eicosanoyl-ACP (n-C20:0) -> 2 CO2 + 4 CoA + 5 H2O + 10 NADP+ + Phthiocerol precursor bound ACP  (cytosol)

8. PREPHACPH
   H2O + Phthiocerol precursor bound ACP -> Acyl carrier protein + H+ + Phthiocerol precursor  (cytosol)

9. PHTHDLS
   H+ + Phthiocerol precursor -> CO2 + Phthiodolone  (cytosol)

10. PHTHS
   S-Adenosyl-L-methionine + NADPH + Phthiodolone -> S-Adenosyl-L-homocysteine + NADP+ + Phthiocerol A  (cytosol)

Subsystem: Membrane Metabolism